Transport, extracellular in an organism or community that the file does not name
Subsystem of iCBI665_updated (TrinhLab/ctherm-gem), a genome-scale metabolic model of an organism or community that the file does not name. It holds 19 reactions and 40 genes.
The model file names no subsystems; reactions are grouped by the subsystem or pathway that their identifiers have in BiGG, VMH, KEGG or MetaCyc, so a group may be only a fragment of its pathway.

1. H plus exporting ATPase, EC 3.6.1.15, 3.6.1.3, 3.6.1.5
   H2O [unknownCompartment1] + H+ [unknownCompartment1] + ATP [unknownCompartment1] -> Phosphate [unknownCompartment1] + 2 H+ [unknownCompartment2] + ADP [unknownCompartment1]
   Genes: CLO1313_RS01005_CDS_1 or (CLO1313_RS14915_CDS_1 and CLO1313_RS14920_CDS_1 and CLO1313_RS14925_CDS_1 and CLO1313_RS14930_CDS_1 and CLO1313_RS14935_CDS_1 and CLO1313_RS14940_CDS_1 and CLO1313_RS14945_CDS_1 and CLO1313_RS14950_CDS_1) or (CLO1313_RS00975_CDS_1 and CLO1313_RS00980_CDS_1 and CLO1313_RS00985_CDS_1 and CLO1313_RS00990_CDS_1 and CLO1313_RS00995_CDS_1 and CLO1313_RS01000_CDS_1) or CLO1313_RS01005_CDS_1 or CLO1313_RS01010_CDS_1 or CLO1313_RS10355_CDS_1 or CLO1313_RS14910_CDS_1 or CLO1313_RS14915_CDS_1 or CLO1313_RS14920_CDS_1 or CLO1313_RS14925_CDS_1 or CLO1313_RS05885_CDS_1 or CLO1313_RS06805_CDS_1 or CLO1313_RS05475_CDS_1 or CLO1313_RS14990_CDS_1 or CLO1313_RS09995_CDS_1

2. CO2 transporter via diffusion
   CO2 [unknownCompartment2] <-> CO2 [unknownCompartment1]
   Genes: unknown gene

3. TRANS RXNBWI 115637cemaizeexpL ALPHA ALANINE
   H+ [unknownCompartment2] + L-Alanine [unknownCompartment2] <-> H+ [unknownCompartment1] + L-Alanine [unknownCompartment1]
   Genes: CLO1313_RS04285_CDS_1 or CLO1313_RS12630_CDS_1

4. TRANS RXNBWI 115637cemaizeexpARG
   H+ [unknownCompartment2] + L-Arginine [unknownCompartment2] <-> H+ [unknownCompartment1] + L-Arginine [unknownCompartment1]
   Genes: CLO1313_RS04075_CDS_1 or CLO1313_RS04085_CDS_1 or CLO1313_RS15005_CDS_1 or CLO1313_RS02470_CDS_1

5. TRANS RXNBWI 115637cemaizeexpCYS
   H+ [unknownCompartment2] + L-Cysteine [unknownCompartment2] <-> H+ [unknownCompartment1] + L-Cysteine [unknownCompartment1]
   Genes: unknown gene

6. TRANS RXNBWI 115637cemaizeexpGLN
   H+ [unknownCompartment2] + L-Glutamine [unknownCompartment2] <-> H+ [unknownCompartment1] + L-Glutamine [unknownCompartment1]
   Genes: CLO1313_RS12635_CDS_1 or CLO1313_RS04285_CDS_1 or CLO1313_RS12645_CDS_1 or CLO1313_RS11790_CDS_1 or CLO1313_RS12630_CDS_1

7. TRANS RXNBWI 115637cemaizeexpGLY
   H+ [unknownCompartment2] + Glycine [unknownCompartment2] <-> H+ [unknownCompartment1] + Glycine [unknownCompartment1]
   Genes: CLO1313_RS07450_CDS_1

8. TRANS RXN 58cp
   H+ [unknownCompartment2] + L-Lysine [unknownCompartment2] <-> H+ [unknownCompartment1] + L-Lysine [unknownCompartment1]
   Genes: CLO1313_RS04080_CDS_1 or CLO1313_RS04085_CDS_1 or CLO1313_RS15005_CDS_1

9. TRANS RXNBWI 115637cemaizeexpMET
   H+ [unknownCompartment2] + L-Methionine [unknownCompartment2] <-> H+ [unknownCompartment1] + L-Methionine [unknownCompartment1]
   Genes: CLO1313_RS11790_CDS_1 or CLO1313_RS11785_CDS_1 or CLO1313_RS11780_CDS_1

10. TRANS RXNBWI 115637cemaizeexpPRO
   H+ [unknownCompartment2] + L-Proline [unknownCompartment2] <-> H+ [unknownCompartment1] + L-Proline [unknownCompartment1]
   Genes: CLO1313_RS01990_CDS_1 or CLO1313_RS01085_CDS_1 or CLO1313_RS12635_CDS_1 or CLO1313_RS11790_CDS_1 or CLO1313_RS07450_CDS_1

11. acetate reversible transport via proton symport
   H+ [unknownCompartment2] + Acetate [unknownCompartment2] <-> H+ [unknownCompartment1] + Acetate [unknownCompartment1]
   Genes: unknown gene

12. L lactate reversible transport via proton symport
   H+ [unknownCompartment2] + L-Lactate [unknownCompartment2] <-> H+ [unknownCompartment1] + L-Lactate [unknownCompartment1]
   Genes: unknown gene

13. pyruvate reversible transport via proton symport
   H+ [unknownCompartment2] + Pyruvate [unknownCompartment2] <-> H+ [unknownCompartment1] + Pyruvate [unknownCompartment1]
   Genes: unknown gene

14. Transport of succinate extracellular
   H+ [unknownCompartment2] + Succinate [unknownCompartment2] <-> H+ [unknownCompartment1] + Succinate [unknownCompartment1]
   Genes: unknown gene

15. isobutyl alcohol transport extracellular
   Isobutyl alcohol [unknownCompartment1] <-> Isobutyl alcohol [unknownCompartment2]
   Genes: unknown gene

16. TRANS RXNAVI 26433cebrachyexpXYLITOL
   Xylitol [unknownCompartment2] <-> Xylitol [unknownCompartment1]
   Genes: unknown gene

17. TRANS RXNBWI 115525cemaizeexpK plus
   H+ [unknownCompartment2] + K+ [unknownCompartment1] -> H+ [unknownCompartment1] + K+ [unknownCompartment2]
   Genes: CLO1313_RS01770_CDS_1

18. ethanol transport via diffusion extracellular to periplasm
   Ethanol [unknownCompartment1] <-> Ethanol [unknownCompartment2]
   Genes: unknown gene

19. proton transport via diffusion extracellular to periplasm
   H+ [unknownCompartment1] <-> H+ [unknownCompartment2]
   Genes: CLO1313_RS03530_CDS_1